Carotenoid biosynthesis - Listeria monocytogenes SLCC2376 (serotype 4c)
KEGG pathway lmon00906
Organism: Listeria monocytogenes SLCC2376 (serotype 4c) (Prokaryotes > Bacteria > Bacilli > Listeria)
Projected from a reference pathway through KEGG orthologs, so not all of it need apply to this organism.
Class: Metabolism > Metabolism of terpenoids and polyketides

[Reactions]
  15-cis-Phytoene => all-trans-Phytofluene. 15-cis-Phytoene + Acceptor <=> all-trans-Phytofluene + Reduced acceptor (R09692, EC 1.3.99.28, 1.3.99.29, 1.3.99.31). Catalysed by phytoene desaturase: LMOSLCC2376_0972.
  all-trans-Phytofluene => all-trans-zeta-Carotene. all-trans-Phytofluene + Acceptor <=> all-trans-zeta-Carotene + Reduced acceptor (R04787, EC 1.3.99.28, 1.3.99.29, 1.3.99.31). Catalysed by phytoene desaturase: LMOSLCC2376_0972.
  all-trans-zeta-Carotene => all-trans-Neurosporene. all-trans-zeta-Carotene + Reduced acceptor + Oxygen <=> all-trans-Neurosporene + 2 H2O + Acceptor (R04798, EC 1.3.99.26, 1.3.99.28, 1.3.99.31). Catalysed by phytoene desaturase: LMOSLCC2376_0972.
  all-trans-Neurosporene => Lycopene. all-trans-Neurosporene + Reduced acceptor + Oxygen <=> Lycopene + Acceptor + 2 H2O (R04800, EC 1.3.99.26, 1.3.99.31). Catalysed by phytoene desaturase: LMOSLCC2376_0972.
